Selenocompound metabolism in Helicobacter pylori BM012A
Subsystem of 1407462.3 (emmamglass/PATHGENN), a genome-scale metabolic model of Helicobacter pylori BM012A. It holds 6 reactions and 13 genes.
The model file names no subsystems; reactions are grouped by the subsystem or pathway that their identifiers have in BiGG, VMH, KEGG or MetaCyc, so a group may be only a fragment of its pathway.
Gene identifiers with a prefix, such as heb:U063_1534, appear to be sequence matches in KEGG and can belong to other species.

reaction | equation | compartment | EC | gene rule | PMID
rxn35492_c: Selenocysteine synthase | Selenophosphate + L-Seryl-tRNA(Sec) <=> L-Selenocysteinyl-tRNA(Sec) + Phosphate + 2 H+ | cytosol | 2.9.1.1 | heb:U063_1534 | -
rxn32752_c: Hydrogen selenide:NADP+ oxidoreductase | Selenite + 3 NADPH + 4 H+ <=> Selenide + 3 H2O + 3 NADP | cytosol | 1.8.1.-, 1.8.1.9 | mhad:B586_16720 or heb:U063_1129 or tsh:Tsac_0928 or heb:U063_0187 | -
rxn16213_c: methaneselenol:NADP+ oxidoreductase | Methylselenic acid + 2 NADPH + 3 H+ <=> Methaneselenol + 2 H2O + 2 NADP | cytosol | 1.8.1.9 | mhad:B586_16720 or heb:U063_1129 or tsh:Tsac_0928 or heb:U063_0187 | -
rxn23129_c: ATP:selenate adenylyltransferase | Selenate + ATP <=> PPi + Adenylylselenate | cytosol | 2.7.7.4 | aol:S58_11700 or pmob:HG718_01310 or fla:SY85_11130 or bra:BRADO1063 or ahu:A6A40_03165 or ccoi:YSU_00810 | -
rxn03379_c: Selenocystathionine L-homocysteine-lyase (deaminating) | Selenocystathionine + H2O <=> NH3 + Pyruvate + Selenohomocysteine | cytosol | 4.4.1.8 | heb:U063_0449 | -
rxn16206_c: 5-methyltetrahydropteroyltri-L-glutamate:L-selenohomocysteine Se-methyltransferase | 5-Methyltetrahydropteroyltri-L-glutamate + Selenohomocysteine <=> Tetrahydropteroyltri-L-glutamate + Selenomethionine | cytosol | 2.1.1.13, 2.1.1.14 | daa:AKL17_2636 | -

Genes: heb:U063_1534, daa:AKL17_2636, mhad:B586_16720, heb:U063_1129, tsh:Tsac_0928, heb:U063_0187, aol:S58_11700, pmob:HG718_01310, fla:SY85_11130, bra:BRADO1063, ahu:A6A40_03165, ccoi:YSU_00810, heb:U063_0449